One subsystem of Path2Models BMID000000140554, a genome-scale metabolic model of Vibrio fischeri (strain MJ11): 5 reactions and 5 genes.
The model assigns no subsystems; reactions are grouped by the KEGG pathway of their KEGG reaction, so a group may be only a fragment of its pathway. Arrows are two-way because the pipeline did not curate directions.

- D-xylulose 5-phosphate(2-) <-> D-ribulose 5-phosphate(2-) in the intracellular. D-Ribulose-5-phosphate 3-epimerase (EC 5.1.3.1), encoded by VFMJ11_2400.
- H(+) + diphosphate(3-) + UDP-D-glucose(2-) <-> H(+) + UTP (3-) + alpha-D-glucose 1-phosphate(2-) in the intracellular. UTP:alpha-D-glucose-1-phosphate uridylyltransferase (EC 2.7.7.9), encoded by VFMJ11_0333.
- 5-dehydro-4-deoxy-D-glucuronate <-> 3-deoxy-D-glycero-hexo-2,5-diulosonate in the intracellular. 5-Dehydro-4-deoxy-D-glucuronate ketol-isomerase (EC 5.3.1.17), encoded by VFMJ11_A1117.
- H(+) + NADH(2-) + 3-deoxy-D-glycero-hexo-2,5-diulosonate <-> 2-dehydro-3-deoxy-D-gluconate + NAD(+) in the intracellular. 2-Dehydro-3-deoxy-D-gluconate:NAD+ 5-oxidoreductase (EC 1.1.1.125, 1.1.1.127), encoded by VFMJ11_A1116.
- H2O + UDP-D-glucose(2-) + 2 NAD(+) <-> 3 H(+) + 2 NADH(2-) + UDP-alpha-D-glucuronate(3-) in the intracellular. UDP-glucose:NAD+ 6-oxidoreductase (EC 1.1.1.22), encoded by VFMJ11_0190.

Subsystem: Pentose and glucuronate interconversions